SRR9206367.asm1 (Gibbons-Lab/2021_microbiome_course_data): Reactions with no subsystem
Organism: an organism or community that the file does not name
27 reactions and 21 genes.

reaction | equation | compartment | EC | gene rule | PMID
Aryl alcohol dehydrogenase | NADH + Phenylacetaldehyde ⇌ NAD+ + Phenylethyl alcohol | cytosol | - | - | -
Phosphoribosylaminoimidazole carboxylase | 5-amino-1-(5-phospho-D-ribosyl)imidazole + ATP + CO2 + H2O → 5-Carboxyamino-1-(5-phospho-D-ribosyl)imidazole + ADP + 2 H+ + Phosphate | cytosol | - | k141_12_14 | -
Phosphoribosylaminoimidazole carboxymutase | 5-Carboxyamino-1-(5-phospho-D-ribosyl)imidazole → 5-amino-1-(5-phospho-D-ribosyl)imidazole-4-carboxylate | cytosol | - | k141_12_13 | -
L-alanine dehydrogenase | 2 H+ + NADH + Ammonia + Pyruvate → L-Alanine + H2O + NAD+ | cytosol | - | k141_52_4 | -
Biomass reaction | 0.000223 10-Formyltetrahydrofolate + 0.513689 L-Alanine + 0.000223 S-Adenosyl-L-methionine + 0.295792 L-Arginine + 0.241055 L-Asparagine + 0.241055 L-Aspartate + 54.1248 ATP + 0.005205 Calcium + 0.005205 Chloride + 0.000576 CoA + 0.0001 Co2+ + 0.133508 CTP + 0.000709 Copper + 0.09158 L-Cysteine + 0.026166 DATP + 0.027017 DCTP + 0.027017 DGTP + 0.026166 DTTP + 0.000223 FAD + 0.006715 Fe2+ + 0.007808 Iron (Fe3+) + 0.26316 L-Glutamine + 0.26316 L-Glutamate + 0.612638 Glycine + 0.215096 GTP + 48.6015 H2O + 0.094738 L-Histidine + 0.290529 L-Isoleucine + 0.195193 Potassium + 0.450531 L-Leucine + 0.343161 L-Lysine + 0.153686 L-Methionine + 0.008675 Magnesium + 0.000223 5,10-Methylenetetrahydrofolate + 0.000691 Manganese + 0.0001 Menaquinol 8 + 0.001831 NAD+ + 0.000447 NADP+ + 0.185265 L-Phenylalanine + 0.221055 L-Proline + 0.000223 Pyridoxal 5'-phosphate + 0.000223 Riboflavin C17H20N4O6 + 0.215792 L-Serine + 0.004338 Sulfate + 0.000223 5,6,7,8-Tetrahydrofolate + 0.000223 Thiamine diphosphate + 0.253687 L-Threonine + 0.056843 L-Tryptophan + 0.137896 L-Tyrosine + 0.1 Undecaprenyl-diphospho-N-acetylmuramoyl-(N-acetylglucosamine)-L-ala-D-glu-meso-2,6-diaminopimeloyl-D-ala-D-ala + 0.144104 UTP + 0.423162 L-Valine + 0.000341 Zinc → 53.95 ADP + 53.95 H+ + 53.9457 Phosphate + 0.773903 Diphosphate | cytosol | - | - | -
L-aspartate oxidase (deaminating; oxaloacetate) | L-Aspartate + H2O + O2 → Hydrogen peroxide + H+ + Ammonia + Oxaloacetate | cytosol | - | k141_43_295 | -
Catalase  periplasm | 2 Hydrogen peroxide → 2 H2O + O2 | periplasm | - | k141_53_23 | -
CTP synthase (NH3) | ATP + Ammonia + UTP → ADP + CTP + H+ + Phosphate | cytosol | - | k141_10_67 | -
FGFT | N2-Formyl-N1-(5-phospho-D-ribosyl)glycinamide + 2 H+ + 5,6,7,8-Tetrahydrofolate → N1-(5-Phospho-D-ribosyl)glycinamide + H2O + 5,10-Methenyltetrahydrofolate | cytosol | - | k141_12_19 or k141_42_37 | -
Fumarate reductase NADH | Fumarate + H+ + NADH → NAD+ + Succinate | cytosol | - | k141_1_118 | -
Aldose 1 epimerase | D-Galactose ⇌ Alpha D galactose | cytosol | - | k141_53_5 | -
Galactokinase | Alpha D galactose + ATP → ADP + Alpha-D-Galactose 1-phosphate + H+ | cytosol | - | k141_25_6 | -
Glutamine synthetase | ATP + L-Glutamate + Ammonia → ADP + L-Glutamine + Phosphate | cytosol | - | k141_25_110 | -
Glutamyl tRNA synthetase | ATP + L-Glutamate + TRNA (Glu) → AMP + L-Glutamyl-tRNA(Glu) + Diphosphate | cytosol | - | k141_53_4 | -
Glycine oxidoreductase (NADH) | Glyoxylate + 2 H+ + NADH + Ammonia → Glycine + H2O + NAD+ | cytosol | - | k141_52_4 | -
Histidinol dehydrogenase | L-Histidinol + NAD+ → 2 H+ + L-Histidinal + NADH | cytosol | - | k141_27_29 | -
Histidinal dehydrogenase | H2O + L-Histidinal + NAD+ → H+ + L-Histidine + NADH | cytosol | - | k141_27_29 | -
2C-methyl-D-erythritol 2,4 cyclodiphosphate dehydratase (FRDX) | 2-C-methyl-D-erythritol 2,4-cyclodiphosphate + 2 Reduced ferredoxin + H+ → 2 Oxidized ferredoxin + 1-hydroxy-2-methyl-2-(E)-butenyl 4-diphosphate + H2O | cytosol | - | k141_43_46 | -
NADH peroxidase | Hydrogen peroxide + H+ + NADH → 2 H2O + NAD+ | cytosol | 1.11.1.1 | k141_43_40 and k141_43_41 | -
NADH oxidase | H+ + NADH + O2 → Hydrogen peroxide + NAD+ | cytosol | 1.6.3.1, 1.6.3.3 | k141_22_8 | -
PDC | 2-(alpha-Hydroxyethyl)thiamine diphosphate ⇌ Acetaldehyde + Thiamine diphosphate | cytosol | - | - | -
Pyruvate acetaldehydetransferase (decarboxylating) | 2 H+ + Pyruvate + Thiamine diphosphate → 2-(alpha-Hydroxyethyl)thiamine diphosphate + CO2 | cytosol | - | k141_15_32 | -
2-aceto-2-hydroxybutanoate synthase | 2-(alpha-Hydroxyethyl)thiamine diphosphate + 2-Oxobutanoate → (S)-2-Aceto-2-hydroxybutanoate + H+ + Thiamine diphosphate | cytosol | - | k141_15_32 | -
Acetolactate synthase | 2-(alpha-Hydroxyethyl)thiamine diphosphate + Pyruvate → (S)-2-Acetolactate + H+ + Thiamine diphosphate | cytosol | - | k141_15_32 | -
Phosphonate hydrogenase (periplasm) | H2O + Phosphonate → Hydrogen + Phosphate | periplasm | - | k141_44_29 | -
Prenyl transferase | Farnesyl diphosphate + 4 Isopentenyl diphosphate → All-trans-Heptaprenyl diphosphate + 4 Diphosphate | cytosol | - | k141_35_296 | -
Urease | H2O + Urea → CO2 + 2 Ammonia | cytosol | - | - | -

Genes: k141_15_32, k141_12_14, k141_12_13, k141_52_4, k141_43_295, k141_53_23, k141_10_67, k141_12_19, k141_42_37, k141_1_118, k141_25_6, k141_53_5, k141_25_110, k141_53_4, k141_27_29, k141_43_46, k141_43_40, k141_43_41, k141_22_8, k141_44_29, k141_35_296